AGORA2 Escherichia coli KTE28: Aminobenzoate degradation
Organism: Escherichia coli KTE28
4 reactions and 6 genes.

1. 4 hydroxybenzoate carboxy lyase phenol forming (4HBZCL)
   4-hydroxybenzoate + H+ <=> CO2 + Phenol  (cytosol)
   Genes: WEO_RS01190

2. 4-Nitrophenyl phosphate phosphohydrolase (4NTPPH2), EC 3.1.3.1, 3.1.3.2, 3.1.3.41
   4-nitrophenyl phosphate(2-) + H2O => H+ + phosphate + 4-Hydroxynitrobenzene, p-Nitrophenol  (cytosol)
   Genes: (WP_001295821.1 or WEO_RS21120) or WP_000114249.1

3. ATP:anthranilate N-adenylyltransferase (AAT)
   anthranilate + ATP <=> N-Adenylylanthranilate + Diphosphate  (cytosol)
   Genes: WEO_RS22100

4. Acylamide aminohydrolase (BZAMAH), EC 3.5.1.4
   Benzamide + H2O => benzoate + Ammonium  (cytosol)
   Genes: WEO_RS21730

Genes: WEO_RS01190, WP_001295821.1, WEO_RS21120, WP_000114249.1, WEO_RS22100, WEO_RS21730